Metabolic pathways - Mangrovimonas sp. YM274 (part 2 of 6)
KEGG pathway mang01100
Organism: Mangrovimonas sp. YM274 (Prokaryotes > Bacteria > Bacteroidota > Mangrovimonas)
Projected from a reference pathway through KEGG orthologs, so not all of it need apply to this organism.

[Gluconeogenesis, oxaloacetate => fructose-6P (module M00003, complete in this genome)]
(1) Oxaloacetate <=> Phosphoenolpyruvate. ATP + Oxaloacetate <=> ADP + Phosphoenolpyruvate + CO2 (R00341, EC 4.1.1.49). Catalysed by phosphoenolpyruvate carboxykinase (ATP): pckA (RBH95_02885), pckA (RBH95_12105).
(2) Phosphoenolpyruvate <=> 2-Phospho-D-glycerate. Reaction R00658 (eno), as in step 9 of module M00001.
(3) 2-Phospho-D-glycerate <=> 3-Phospho-D-glycerate. Reaction R01518 (gpmI), as in step 8 of module M00001.
(4) 3-Phospho-D-glycerate <=> 3-Phospho-D-glyceroyl phosphate. Reaction R01512 (RBH95_00925), as in step 7 of module M00001.
(5) 3-Phospho-D-glyceroyl phosphate <=> D-Glyceraldehyde 3-phosphate. Reaction R01061 (gap, RBH95_10815), as in step 6 of module M00001.
(6) D-Glyceraldehyde 3-phosphate <=> Glycerone phosphate. Reaction R01015 (tpiA), as in step 5 of module M00001.
(7) Glycerone phosphate + D-Glyceraldehyde 3-phosphate <=> D-Fructose 1,6-bisphosphate. Reaction R01068 (fbaA), as in step 4 of module M00001.
(8) D-Fructose 1,6-bisphosphate <=> D-Fructose 6-phosphate. D-Fructose 1,6-bisphosphate + H2O <=> D-Fructose 6-phosphate + Orthophosphate (R00762, EC 3.1.3.11). Catalysed by fructose-1,6-bisphosphatase I: fbp (RBH95_16380).

[Tryptophan biosynthesis, chorismate => tryptophan (module M00023, complete in this genome)]
(1) Chorismate <=> Anthranilate. Chorismate + Ammonia <=> Anthranilate + Pyruvate + H2O (R00985, EC 4.1.3.27). Catalysed by anthranilate synthase component I: RBH95_13090; anthranilate synthase component II: RBH95_13085. Alternatively: Chorismate + L-Glutamine <=> Anthranilate + Pyruvate + L-Glutamate (R00986, EC 4.1.3.27). Catalysed by anthranilate synthase component I: RBH95_13090; anthranilate synthase component II: RBH95_13085.
(2) Anthranilate <=> N-(5-Phospho-D-ribosyl)anthranilate. N-(5-Phospho-D-ribosyl)anthranilate + Diphosphate <=> Anthranilate + 5-Phospho-alpha-D-ribose 1-diphosphate (R01073, EC 2.4.2.18). Catalysed by anthranilate phosphoribosyltransferase: trpD (RBH95_13080).
(3) N-(5-Phospho-D-ribosyl)anthranilate <=> 1-(2-Carboxyphenylamino)-1-deoxy-D-ribulose 5-phosphate (R03509, EC 5.3.1.24). Catalysed by phosphoribosylanthranilate isomerase: RBH95_13070.
(4) 1-(2-Carboxyphenylamino)-1-deoxy-D-ribulose 5-phosphate <=> Indoleglycerol phosphate. 1-(2-Carboxyphenylamino)-1-deoxy-D-ribulose 5-phosphate <=> Indoleglycerol phosphate + CO2 + H2O (R03508, EC 4.1.1.48). Catalysed by indole-3-glycerol phosphate synthase: trpC (RBH95_13075).
(5) Indoleglycerol phosphate <=> L-Tryptophan. L-Serine + Indoleglycerol phosphate <=> L-Tryptophan + D-Glyceraldehyde 3-phosphate + H2O (R02722, EC 4.2.1.20). Catalysed by tryptophan synthase alpha chain: trpA (RBH95_13060); tryptophan synthase beta chain: trpB (RBH95_13065).

[Histidine degradation, histidine => N-formiminoglutamate => glutamate (module M00045, complete in this genome)]
(1) L-Histidine <=> Urocanate. L-Histidine <=> Urocanate + Ammonia (R01168, EC 4.3.1.3). Catalysed by histidine ammonia-lyase: hutH (RBH95_01290), RBH95_03610.
(2) Urocanate <=> 4-Imidazolone-5-propanoate. 4-Imidazolone-5-propanoate <=> Urocanate + H2O (R02914, EC 4.2.1.49). Catalysed by urocanate hydratase: RBH95_01295.
(3) 4-Imidazolone-5-propanoate <=> N-Formimino-L-glutamate. 4-Imidazolone-5-propanoate + H2O <=> N-Formimino-L-glutamate (R02288, EC 3.5.2.7). Catalysed by imidazolonepropionase: hutI (RBH95_08545).
(4) N-Formimino-L-glutamate <=> N-Formyl-L-glutamate. N-Formimino-L-glutamate + H2O <=> N-Formyl-L-glutamate + Ammonia (R02286, EC 3.5.3.13). Catalysed by formimidoylglutamate deiminase: hutF (RBH95_04875).
(5) N-Formyl-L-glutamate <=> L-Glutamate. N-Formyl-L-glutamate + H2O <=> Formate + L-Glutamate (R00525, EC 3.5.1.68). Catalysed by N-formylglutamate deformylase: RBH95_04880.
  Alternative to steps 4-5: N-Formimino-L-glutamate <=> L-Glutamate. N-Formimino-L-glutamate + H2O <=> L-Glutamate + Formamide (R02285, EC 3.5.3.8). Catalysed by formiminoglutamase: RBH95_08535.

[Threonine biosynthesis, aspartate => homoserine => threonine (module M00018, complete in this genome)]
(1) L-Aspartate <=> 4-Phospho-L-aspartate. Reaction R00480 (RBH95_00130, RBH95_16370, thrA), as in step 1 of module M00527.
(2) 4-Phospho-L-aspartate <=> L-Aspartate 4-semialdehyde. Reaction R02291 (RBH95_01710), as in step 2 of module M00527.
(3) L-Aspartate 4-semialdehyde <=> L-Homoserine. L-Homoserine + NAD+ <=> L-Aspartate 4-semialdehyde + NADH + H+ (R01773, EC 1.1.1.3). Catalysed by bifunctional aspartokinase / homoserine dehydrogenase 1: thrA. Alternatively: L-Homoserine + NADP+ <=> L-Aspartate 4-semialdehyde + NADPH + H+ (R01775, EC 1.1.1.3). Catalysed by bifunctional aspartokinase / homoserine dehydrogenase 1: thrA.
(4) L-Homoserine <=> O-Phospho-L-homoserine. ATP + L-Homoserine <=> ADP + O-Phospho-L-homoserine (R01771, EC 2.7.1.39). Catalysed by homoserine kinase: RBH95_09715.
(5) O-Phospho-L-homoserine <=> L-Threonine. O-Phospho-L-homoserine + H2O <=> L-Threonine + Orthophosphate (R01466, EC 4.2.3.1). Catalysed by threonine synthase: thrC (RBH95_09720).

[Guanine ribonucleotide biosynthesis, IMP => GDP,GTP (module M00050, complete in this genome)]
(1) IMP <=> Xanthosine 5'-phosphate. IMP + NAD+ + H2O <=> Xanthosine 5'-phosphate + NADH + H+ (R01130, EC 1.1.1.205). Catalysed by IMP dehydrogenase: guaB (RBH95_06495).
(2) Xanthosine 5'-phosphate <=> GMP. ATP + Xanthosine 5'-phosphate + Ammonia <=> AMP + Diphosphate + GMP (R01230, EC 6.3.5.2). Catalysed by GMP synthase (glutamine-hydrolysing): guaA (RBH95_05435). Alternatively: ATP + Xanthosine 5'-phosphate + L-Glutamine + H2O <=> AMP + Diphosphate + GMP + L-Glutamate (R01231, EC 6.3.5.2). Catalysed by GMP synthase (glutamine-hydrolysing): guaA.
(3) GMP <=> GDP. ATP + GMP <=> ADP + GDP (R00332, EC 2.7.4.8). Catalysed by guanylate kinase: gmk (RBH95_02310).
(4) GDP <=> GTP. ATP + GDP <=> ADP + GTP (R00330, EC 2.7.4.6). Catalysed by nucleoside-diphosphate kinase: RBH95_11715.

[Pyrimidine ribonucleotide biosynthesis, UMP => UDP/UTP,CDP/CTP (module M00052, complete in this genome)]
(1) UMP <=> UDP. ATP + UMP <=> ADP + UDP (R00158, EC 2.7.4.22). Catalysed by uridylate kinase: pyrH (RBH95_15930).
(2) UDP <=> UTP. ATP + UDP <=> ADP + UTP (R00156, EC 2.7.4.6). Catalysed by nucleoside-diphosphate kinase: RBH95_11715.
(3) UTP <=> CTP. ATP + UTP + Ammonia <=> ADP + Orthophosphate + CTP (R00571, EC 6.3.4.2). Catalysed by CTP synthase: RBH95_05460. Alternatively: ATP + UTP + L-Glutamine + H2O <=> ADP + Orthophosphate + CTP + L-Glutamate (R00573, EC 6.3.4.2). Catalysed by CTP synthase: RBH95_05460.
(4) CTP <=> CDP. ATP + CDP <=> ADP + CTP (R00570, EC 2.7.4.6). Catalysed by nucleoside-diphosphate kinase: RBH95_11715.

[NAD biosynthesis, aspartate => quinolinate => NAD (module M00115, complete in this genome)]
(1) L-Aspartate <=> Iminoaspartate. L-Aspartate + Oxygen <=> Iminoaspartate + Hydrogen peroxide (R00481, EC 1.4.3.16). Catalysed by L-aspartate oxidase: nadB (RBH95_05360).
(2) Iminoaspartate <=> Quinolinate. Quinolinate + 2 H2O + Orthophosphate <=> Iminoaspartate + Glycerone phosphate (R04292, EC 2.5.1.72). Catalysed by quinolinate synthase: nadA (RBH95_05355).
(3) Quinolinate <=> Nicotinate D-ribonucleotide. Nicotinate D-ribonucleotide + Diphosphate + CO2 <=> Quinolinate + 5-Phospho-alpha-D-ribose 1-diphosphate (R03348, EC 2.4.2.19). Catalysed by nicotinate-nucleotide pyrophosphorylase (carboxylating): nadC (RBH95_11060).
(4) Nicotinate D-ribonucleotide <=> Deamino-NAD+. ATP + Nicotinate D-ribonucleotide <=> Diphosphate + Deamino-NAD+ (R03005, EC 2.7.7.18). Catalysed by nicotinate-nucleotide adenylyltransferase: nadD (RBH95_02305).
(5) Deamino-NAD+ <=> NAD+. ATP + Deamino-NAD+ + Ammonia <=> AMP + Diphosphate + NAD+ (R00189, EC 6.3.1.5). Catalysed by NAD+ synthase: nadE (RBH95_04320).

[Pentose phosphate pathway, non-oxidative phase, fructose-6P => ribose-5P (module M00007, complete in this genome)]
(1) D-Fructose 6-phosphate + D-Glyceraldehyde 3-phosphate <=> D-Erythrose 4-phosphate + D-Xylulose 5-phosphate (R01067, EC 2.2.1.1). Catalysed by transketolase: RBH95_11000, RBH95_11005.
(2) D-Erythrose 4-phosphate + D-Fructose 6-phosphate <=> Sedoheptulose 7-phosphate + D-Glyceraldehyde 3-phosphate. Sedoheptulose 7-phosphate + D-Glyceraldehyde 3-phosphate <=> D-Erythrose 4-phosphate + D-Fructose 6-phosphate (R08575, EC 2.2.1.2). Catalysed by transaldolase: fsa (RBH95_10470).
(3) Sedoheptulose 7-phosphate + D-Glyceraldehyde 3-phosphate <=> D-Ribose 5-phosphate + D-Xylulose 5-phosphate (R01641, EC 2.2.1.1). Catalysed by transketolase: RBH95_11000, RBH95_11005.
(4) D-Xylulose 5-phosphate <=> D-Ribulose 5-phosphate. D-Ribulose 5-phosphate <=> D-Xylulose 5-phosphate (R01529, EC 5.1.3.1). Catalysed by ribulose-phosphate 3-epimerase: rpe (RBH95_14930).
(5) D-Ribulose 5-phosphate <=> D-Ribose 5-phosphate. D-Ribose 5-phosphate <=> D-Ribulose 5-phosphate (R01056, EC 5.3.1.6). Catalysed by ribose 5-phosphate isomerase B: rpiB (RBH95_01030).

[Coenzyme A biosynthesis, pantothenate => CoA (module M00120, complete in this genome)]
(1) Pantothenate <=> D-4'-Phosphopantothenate. ATP + Pantothenate <=> ADP + D-4'-Phosphopantothenate (R03018, EC 2.7.1.33). Catalysed by type III pantothenate kinase: RBH95_15305.
(2) D-4'-Phosphopantothenate <=> (R)-4'-Phosphopantothenoyl-L-cysteine. CTP + D-4'-Phosphopantothenate + L-Cysteine <=> CMP + Diphosphate + (R)-4'-Phosphopantothenoyl-L-cysteine (R04231, EC 6.3.2.5). Catalysed by phosphopantothenoylcysteine decarboxylase / phosphopantothenate---cysteine ligase: coaBC (RBH95_10675).
(3) (R)-4'-Phosphopantothenoyl-L-cysteine <=> Pantetheine 4'-phosphate. (R)-4'-Phosphopantothenoyl-L-cysteine <=> Pantetheine 4'-phosphate + CO2 (R03269, EC 4.1.1.36). Catalysed by phosphopantothenoylcysteine decarboxylase / phosphopantothenate---cysteine ligase: coaBC.
(4) Pantetheine 4'-phosphate <=> Dephospho-CoA. ATP + Pantetheine 4'-phosphate <=> Diphosphate + Dephospho-CoA (R03035, EC 2.7.7.3). Catalysed by pantetheine-phosphate adenylyltransferase: coaD (RBH95_04940).
(5) Dephospho-CoA <=> CoA. ATP + Dephospho-CoA <=> ADP + CoA (R00130, EC 2.7.1.24). Catalysed by dephospho-CoA kinase: coaE (RBH95_10630).

[Assimilatory sulfate reduction, sulfate => H2S (module M00176, complete in this genome)]
(1) Sulfate <=> Adenylyl sulfate. ATP + Sulfate <=> Diphosphate + Adenylyl sulfate (R00529, EC 2.7.7.4). Catalysed by sulfate adenylyltransferase subunit 1: cysN (RBH95_00845); sulfate adenylyltransferase subunit 2: cysD (RBH95_00850).
(2) Adenylyl sulfate <=> 3'-Phosphoadenylyl sulfate. ATP + Adenylyl sulfate <=> ADP + 3'-Phosphoadenylyl sulfate (R00509, EC 2.7.1.25). Catalysed by adenylylsulfate kinase: cysC (RBH95_00855).
(3) 3'-Phosphoadenylyl sulfate <=> Sulfite. Thioredoxin + 3'-Phosphoadenylyl sulfate <=> Thioredoxin disulfide + Sulfite + Adenosine 3',5'-bisphosphate (R02021, EC 1.8.4.8). Catalysed by phosphoadenosine phosphosulfate reductase: RBH95_04155.
(4) Sulfite <=> Hydrogen sulfide. Hydrogen sulfide + 3 NADP+ + 3 H2O <=> Sulfite + 3 NADPH + 3 H+ (R00858, EC 1.8.1.2). Catalysed by sulfite reductase (NADPH) flavoprotein alpha-component: RBH95_16460. Alternatively: Hydrogen sulfide + 6 Oxidized ferredoxin + 3 H2O <=> Sulfite + 6 Reduced ferredoxin + 6 H+ (R00859, EC 1.8.7.1). Catalysed by sulfite reductase (ferredoxin): RBH95_04160.

[Galacturonate degradation, bacteria, galacturonate => pyruvate + glyceraldehyde-3P (module M00631, complete in this genome)]
(1) D-Galacturonate <=> D-Tagaturonate (R01983, EC 5.3.1.12). Catalysed by glucuronate isomerase: uxaC (RBH95_01515).
(2) D-Tagaturonate <=> D-Altronate. D-Altronate + NAD+ <=> D-Tagaturonate + NADH + H+ (R02555, EC 1.1.1.58). Catalysed by tagaturonate reductase: RBH95_01545.
(3) D-Altronate <=> 2-Dehydro-3-deoxy-D-gluconate. D-Altronate <=> 2-Dehydro-3-deoxy-D-gluconate + H2O (R01540, EC 4.2.1.7). Catalysed by altronate hydrolase: RBH95_01550.
(4) 2-Dehydro-3-deoxy-D-gluconate <=> 2-Dehydro-3-deoxy-6-phospho-D-gluconate. ATP + 2-Dehydro-3-deoxy-D-gluconate <=> ADP + 2-Dehydro-3-deoxy-6-phospho-D-gluconate (R01541, EC 2.7.1.45). Catalysed by 2-dehydro-3-deoxygluconokinase: RBH95_01520.
(5) 2-Dehydro-3-deoxy-6-phospho-D-gluconate <=> Pyruvate + D-Glyceraldehyde 3-phosphate. 2-Dehydro-3-deoxy-6-phospho-D-gluconate <=> D-Glyceraldehyde 3-phosphate + Pyruvate (R05605, EC 4.1.2.14). Catalysed by 2-dehydro-3-deoxyphosphogluconate aldolase / (4S)-4-hydroxy-2-oxoglutarate aldolase: RBH95_01525.

[Adenine ribonucleotide biosynthesis, IMP => ADP,ATP (module M00049, complete in this genome)]
(1) IMP <=> N6-(1,2-Dicarboxyethyl)-AMP. GTP + IMP + L-Aspartate <=> GDP + Orthophosphate + N6-(1,2-Dicarboxyethyl)-AMP (R01135, EC 6.3.4.4). Catalysed by adenylosuccinate synthase: RBH95_11800.
(2) N6-(1,2-Dicarboxyethyl)-AMP <=> AMP. N6-(1,2-Dicarboxyethyl)-AMP <=> Fumarate + AMP (R01083, EC 4.3.2.2). Catalysed by adenylosuccinate lyase: purB.
(3) AMP <=> ADP. ATP + AMP <=> 2 ADP (R00127, EC 2.7.4.3). Catalysed by adenylate kinase: RBH95_04795.
(4) ADP <=> ATP. ATP + NDP <=> ADP + Nucleoside triphosphate (R00331, EC 2.7.4.6). Catalysed by nucleoside-diphosphate kinase: RBH95_11715.

[CMP-KDO biosynthesis, ribulose-5P => CMP-KDO (module M00063, complete in this genome)]
(1) D-Ribulose 5-phosphate <=> D-Arabinose 5-phosphate. D-Arabinose 5-phosphate <=> D-Ribulose 5-phosphate (R01530, EC 5.3.1.13). Catalysed by arabinose-5-phosphate isomerase: RBH95_05875.
(2) D-Arabinose 5-phosphate <=> 3-Deoxy-D-manno-octulosonate 8-phosphate. 3-Deoxy-D-manno-octulosonate 8-phosphate + Orthophosphate <=> Phosphoenolpyruvate + D-Arabinose 5-phosphate + H2O (R03254, EC 2.5.1.55). Catalysed by 2-dehydro-3-deoxyphosphooctonate aldolase (KDO 8-P synthase): kdsA (RBH95_12955).
(3) 3-Deoxy-D-manno-octulosonate 8-phosphate <=> 3-Deoxy-D-manno-octulosonate. 3-Deoxy-D-manno-octulosonate 8-phosphate + H2O <=> 3-Deoxy-D-manno-octulosonate + Orthophosphate (R03350, EC 3.1.3.45). Catalysed by 3-deoxy-D-manno-octulosonate 8-phosphate phosphatase (KDO 8-P phosphatase): RBH95_07150.
(4) 3-Deoxy-D-manno-octulosonate <=> CMP-3-deoxy-D-manno-octulosonate. CTP + 3-Deoxy-D-manno-octulosonate <=> Diphosphate + CMP-3-deoxy-D-manno-octulosonate (R03351, EC 2.7.7.38). Catalysed by 3-deoxy-manno-octulosonate cytidylyltransferase (CMP-KDO synthetase): kdsB (RBH95_10025).

[C1-unit interconversion, prokaryotes (module M00140, complete in this genome)]
(1) Tetrahydrofolate <=> 5,10-Methylenetetrahydrofolate. 5,10-Methylenetetrahydrofolate + Glycine + H2O <=> Tetrahydrofolate + L-Serine (R00945, EC 2.1.2.1). Catalysed by glycine hydroxymethyltransferase: glyA (RBH95_10515).
(2) 5,10-Methylenetetrahydrofolate <=> 5,10-Methenyltetrahydrofolate. 5,10-Methylenetetrahydrofolate + NADP+ <=> 5,10-Methenyltetrahydrofolate + NADPH (R01220, EC 1.5.1.5). Catalysed by methylenetetrahydrofolate dehydrogenase (NADP+) / methenyltetrahydrofolate cyclohydrolase: folD (RBH95_12480).
(3) 5,10-Methenyltetrahydrofolate <=> 10-Formyltetrahydrofolate. 5,10-Methenyltetrahydrofolate + H2O <=> 10-Formyltetrahydrofolate + H+ (R01655, EC 3.5.4.9). Catalysed by methylenetetrahydrofolate dehydrogenase (NADP+) / methenyltetrahydrofolate cyclohydrolase: folD.
(4) 10-Formyltetrahydrofolate <=> Tetrahydrofolate. Tetrahydrofolate + Formate + ATP <=> ADP + Orthophosphate + 10-Formyltetrahydrofolate (R00943, EC 6.3.4.3). Catalysed by formate--tetrahydrofolate ligase: RBH95_03095.

[Glycine cleavage system (module M00621, complete in this genome)]
(1) Glycine + Lipoylprotein <=> [Protein]-S8-aminomethyldihydrolipoyllysine + CO2 (R03425, EC 1.4.4.2). Catalysed by glycine cleavage system P protein (glycine dehydrogenase): gcvP (RBH95_04755).
(2) [Protein]-S8-aminomethyldihydrolipoyllysine + Tetrahydrofolate <=> Dihydrolipoylprotein + 5,10-Methylenetetrahydrofolate + Ammonia (R04125, EC 2.1.2.10). Catalysed by glycine cleavage system T protein (aminomethyltransferase): gcvT (RBH95_09980).
(3) Dihydrolipoylprotein <=> Lipoylprotein. Dihydrolipoylprotein + NAD+ <=> Lipoylprotein + NADH + H+ (R03815, EC 1.8.1.4). Catalysed by dihydrolipoyl dehydrogenase: lpdA.
(4) From the substrate of step 2: Glycine + Tetrahydrofolate <=> Ammonia + 5,10-Methylenetetrahydrofolate. Glycine + Tetrahydrofolate + NAD+ <=> 5,10-Methylenetetrahydrofolate + Ammonia + CO2 + NADH + H+ (R01221, EC 1.4.1.27). Catalysed by glycine cleavage system P protein (glycine dehydrogenase): gcvP; dihydrolipoyl dehydrogenase: lpdA; glycine cleavage system T protein (aminomethyltransferase): gcvT; glycine cleavage system H protein: gcvH (RBH95_03290).

[Galactose degradation, Leloir pathway, galactose => alpha-D-glucose-1P (module M00632, complete in this genome)]
(1) D-Galactose <=> alpha-D-Galactose (R10619, EC 5.1.3.3). Catalysed by aldose 1-epimerase: RBH95_13175, RBH95_15595.
(2) alpha-D-Galactose <=> alpha-D-Galactose 1-phosphate. ATP + alpha-D-Galactose <=> ADP + alpha-D-Galactose 1-phosphate (R01092, EC 2.7.1.6). Catalysed by galactokinase: galK (RBH95_15590).
(3) alpha-D-Galactose 1-phosphate + UDP-glucose <=> UDP-alpha-D-galactose + D-Glucose 1-phosphate. UDP-glucose + alpha-D-Galactose 1-phosphate <=> D-Glucose 1-phosphate + UDP-alpha-D-galactose (R00955, EC 2.7.7.12). Catalysed by UDPglucose--hexose-1-phosphate uridylyltransferase: RBH95_15585.
(4) UDP-alpha-D-galactose <=> UDP-glucose. UDP-glucose <=> UDP-alpha-D-galactose (R00291, EC 5.1.3.2). Catalysed by UDP-glucose 4-epimerase: galE (RBH95_03795).

[Leucine biosynthesis, 2-oxoisovalerate => 2-oxoisocaproate (module M00432, complete in this genome)]
(1) 3-Methyl-2-oxobutanoic acid + Acetyl-CoA <=> alpha-Isopropylmalate. alpha-Isopropylmalate + CoA <=> Acetyl-CoA + 3-Methyl-2-oxobutanoic acid + H2O (R01213, EC 2.3.3.13). Catalysed by 2-isopropylmalate synthase: RBH95_04130.
(2) alpha-Isopropylmalate => (2R,3S)-3-Isopropylmalate. alpha-Isopropylmalate <=> 2-Isopropylmaleate + H2O (R03968, EC 4.2.1.33). Catalysed by 3-isopropylmalate/(R)-2-methylmalate dehydratase large subunit: leuC (RBH95_04125); 3-isopropylmalate/(R)-2-methylmalate dehydratase small subunit: leuD (RBH95_04120). Then: (2R,3S)-3-Isopropylmalate <=> 2-Isopropylmaleate + H2O (R04001, EC 4.2.1.33). Catalysed by 3-isopropylmalate/(R)-2-methylmalate dehydratase large subunit: leuC; 3-isopropylmalate/(R)-2-methylmalate dehydratase small subunit: leuD.
(3) (2R,3S)-3-Isopropylmalate <=> 4-Methyl-2-oxopentanoate. (2R,3S)-3-Isopropylmalate + NAD+ <=> (2S)-2-Isopropyl-3-oxosuccinate + NADH + H+ (R04426, EC 1.1.1.85). Catalysed by 3-isopropylmalate dehydrogenase: leuB (RBH95_04115). Then: 4-Methyl-2-oxopentanoate + CO2 <=> (2S)-2-Isopropyl-3-oxosuccinate (R01652). Non-enzymatic.

[Fatty acid biosynthesis, initiation (module M00082, complete in this genome)]
(1) Acetyl-CoA <=> Malonyl-CoA. ATP + Acetyl-CoA + HCO3- <=> ADP + Orthophosphate + Malonyl-CoA (R00742, EC 6.4.1.2). Catalysed by acetyl-CoA carboxylase, biotin carboxylase subunit: accC (RBH95_01675), accC (RBH95_09875); acetyl-CoA carboxylase carboxyl transferase subunit alpha: RBH95_10980; acetyl-CoA carboxylase carboxyl transferase subunit beta: accD (RBH95_14855); acetyl-CoA carboxylase biotin carboxyl carrier protein: accB (RBH95_01670).
(2) Malonyl-CoA <=> Malonyl-[acyl-carrier protein]. Malonyl-CoA + Acyl-carrier protein <=> CoA + Malonyl-[acyl-carrier protein] (R01626, EC 2.3.1.39). Catalysed by [acyl-carrier-protein] S-malonyltransferase: fabD (RBH95_03840).
(3) From the substrate of step 1: Acetyl-CoA <=> Acetyl-[acyl-carrier protein]. Reaction R01624. No gene is listed for this step.
(4) Acetyl-[acyl-carrier protein] + Malonyl-[acyl-carrier protein] <=> Acetoacetyl-[acp]. Reaction R04355 (RBH95_03625, RBH95_03685, RBH95_03705, fabF), as in step 1 of module M00083.
  Alternative to steps 3-4: Acetyl-CoA + Malonyl-[acyl-carrier protein] <=> Acetoacetyl-[acp]. Acetyl-CoA + Malonyl-[acyl-carrier protein] <=> Acetoacetyl-[acp] + CoA + CO2 (R10707, EC 2.3.1.180). Catalysed by 3-oxoacyl-[acyl-carrier-protein] synthase III: RBH95_01665, RBH95_03645, RBH95_04750, RBH95_05315.

[dTDP-L-Rha biosynthesis, Glc-1P => dTDP-L-Rha (module M00793, complete in this genome)]
(1) D-Glucose 1-phosphate <=> dTDP-glucose. dTTP + D-Glucose 1-phosphate <=> Diphosphate + dTDP-glucose (R02328, EC 2.7.7.24). Catalysed by glucose-1-phosphate thymidylyltransferase: RBH95_00640, rfbA (RBH95_00880).
(2) dTDP-glucose <=> dTDP-4-oxo-6-deoxy-D-glucose. dTDP-glucose <=> dTDP-4-oxo-6-deoxy-D-glucose + H2O (R06513, EC 4.2.1.46). Catalysed by dTDP-glucose 4,6-dehydratase: rfbB (RBH95_00885).
(3) dTDP-4-oxo-6-deoxy-D-glucose <=> dTDP-4-dehydro-beta-L-rhamnose (R06514, EC 5.1.3.13). Catalysed by dTDP-4-dehydrorhamnose 3,5-epimerase: rfbC (RBH95_00875).
(4) dTDP-4-dehydro-beta-L-rhamnose <=> dTDP-L-rhamnose. dTDP-L-rhamnose + NADP+ <=> dTDP-4-dehydro-beta-L-rhamnose + NADPH + H+ (R02777, EC 1.1.1.133). Catalysed by dTDP-4-dehydrorhamnose reductase: rfbD (RBH95_00870).

[Lipoic acid biosynthesis, plants and bacteria, octanoyl-ACP => dihydrolipoyl-E2/H (module M00881, complete in this genome)]
(1) Octanoyl-[acp] <=> [Lipoyl-carrier protein E2]-N6-octanoyl-L-lysine. Octanoyl-[acp] + Lipoyl-carrier protein E2 <=> [Lipoyl-carrier protein E2]-N6-octanoyl-L-lysine + Acyl-carrier protein (R12427, EC 2.3.1.181). Catalysed by lipoyl(octanoyl) transferase: lipB (RBH95_04505).
(2) [Lipoyl-carrier protein E2]-N6-octanoyl-L-lysine <=> Enzyme N6-(dihydrolipoyl)lysine. [Lipoyl-carrier protein E2]-N6-octanoyl-L-lysine + [Fe-S] cluster scaffold protein carrying a [4Fe-4S]2+ cluster + 2 S-Adenosyl-L-methionine + 2 Reduced [2Fe-2S] ferredoxin + 8 H+ <=> Enzyme N6-(dihydrolipoyl)lysine + [Fe-S] cluster scaffold protein + 2 Hydrogen sulfide + 4 Fe2+ + 2 L-Methionine + 2 5'-Deoxyadenosine + 2 Oxidized [2Fe-2S] ferredoxin (R12423, EC 2.8.1.8). Catalysed by lipoyl synthase: lipA (RBH95_14540).
(3) From the substrate of step 1: Octanoyl-[acp] <=> [Glycine cleavage system H]-N6-octanoyl-L-lysine. Octanoyl-[acp] + Glycine cleavage system H <=> [Glycine cleavage system H]-N6-octanoyl-L-lysine + Acyl-carrier protein (R12428, EC 2.3.1.181). Catalysed by lipoyl(octanoyl) transferase: lipB.
(4) [Glycine cleavage system H]-N6-octanoyl-L-lysine <=> Dihydrolipoylprotein. [Glycine cleavage system H]-N6-octanoyl-L-lysine + [Fe-S] cluster scaffold protein carrying a [4Fe-4S]2+ cluster + 2 S-Adenosyl-L-methionine + 2 Reduced [2Fe-2S] ferredoxin + 8 H+ <=> Dihydrolipoylprotein + [Fe-S] cluster scaffold protein + 2 Hydrogen sulfide + 4 Fe2+ + 2 L-Methionine + 2 5'-Deoxyadenosine + 2 Oxidized [2Fe-2S] ferredoxin (R12424, EC 2.8.1.8). Catalysed by lipoyl synthase: lipA.

[Proline metabolism (module M00972, complete in this genome)]
(1) L-Ornithine <=> L-Glutamate 5-semialdehyde. L-Ornithine + 2-Oxoglutarate <=> L-Glutamate 5-semialdehyde + L-Glutamate (R00667, EC 2.6.1.13). Catalysed by ornithine--oxo-acid transaminase: rocD (RBH95_09780).
(2) L-Glutamate 5-semialdehyde <=> (S)-1-Pyrroline-5-carboxylate. L-Glutamate 5-semialdehyde <=> (S)-1-Pyrroline-5-carboxylate + H2O (R03314). Non-enzymatic.
(3) (S)-1-Pyrroline-5-carboxylate <=> L-Proline. L-Proline + NAD+ <=> (S)-1-Pyrroline-5-carboxylate + NADH + H+ (R01248, EC 1.5.1.2). Catalysed by pyrroline-5-carboxylate reductase: proC (RBH95_04080), proC (RBH95_14880). Alternatively: L-Proline + NADP+ <=> (S)-1-Pyrroline-5-carboxylate + NADPH + H+ (R01251, EC 1.5.1.2). Catalysed by pyrroline-5-carboxylate reductase: proC.
(4) L-Proline <=> (S)-1-Pyrroline-5-carboxylate. L-Proline + Quinone <=> (S)-1-Pyrroline-5-carboxylate + Hydroquinone (R01253, EC 1.5.5.2). Catalysed by proline dehydrogenase: RBH95_08865.

[UDP-GalNAcA biosynthesis, UDP-GlcNAc => UDP-GalNAcA (module M01036, complete in this genome)]
(1) UDP-N-acetyl-alpha-D-glucosamine <=> UDP-N-acetyl-2-amino-2-deoxy-D-glucuronate. UDP-N-acetyl-alpha-D-glucosamine + 2 NAD+ + H2O <=> UDP-N-acetyl-2-amino-2-deoxy-D-glucuronate + 2 NADH + 2 H+ (R00421, EC 1.1.1.136). Catalysed by UDP-N-acetyl-D-glucosamine/UDP-N-acetyl-D-galactosamine dehydrogenase: RBH95_05600.
(2) UDP-N-acetyl-2-amino-2-deoxy-D-glucuronate <=> UDP-N-acetyl-D-galactosaminuronic acid (R08706, EC 5.1.3.45). Catalysed by UDP-N-acetylglucosamine/UDP-N-acetyl-alpha-D-glucosaminouronate 4-epimerase: RBH95_05615.
(3) From the substrate of step 1: UDP-N-acetyl-alpha-D-glucosamine <=> UDP-N-acetyl-D-galactosamine (R00418, EC 5.1.3.7). Catalysed by UDP-N-acetylglucosamine/UDP-N-acetyl-alpha-D-glucosaminouronate 4-epimerase: RBH95_05615.
(4) UDP-N-acetyl-D-galactosamine <=> UDP-N-acetyl-D-galactosaminuronic acid. UDP-N-acetyl-D-galactosamine + 2 NAD+ + H2O <=> UDP-N-acetyl-D-galactosaminuronic acid + 2 NADH + 2 H+ (R06894, EC 1.1.1.-). Catalysed by UDP-N-acetyl-D-glucosamine/UDP-N-acetyl-D-galactosamine dehydrogenase: RBH95_05600.

[Serine biosynthesis, glycerate-3P => serine (module M00020, complete in this genome)]
(1) 3-Phospho-D-glycerate <=> 3-Phosphonooxypyruvate. 3-Phospho-D-glycerate + NAD+ <=> 3-Phosphonooxypyruvate + NADH + H+ (R01513, EC 1.1.1.95). Catalysed by D-3-phosphoglycerate dehydrogenase / 2-oxoglutarate reductase: RBH95_08790, RBH95_16345.
(2) 3-Phosphonooxypyruvate <=> O-Phospho-L-serine. O-Phospho-L-serine + 2-Oxoglutarate <=> 3-Phosphonooxypyruvate + L-Glutamate (R04173, EC 2.6.1.52). Catalysed by phosphoserine aminotransferase: serC (RBH95_08795).
(3) O-Phospho-L-serine <=> L-Serine. O-Phospho-L-serine + H2O <=> L-Serine + Orthophosphate (R00582, EC 3.1.3.3). Catalysed by phosphoserine phosphatase: serB (RBH95_09515).

[C10-C20 isoprenoid biosynthesis, bacteria (module M00364, complete in this genome)]
(1) Dimethylallyl diphosphate + Isopentenyl diphosphate <=> Geranyl diphosphate. Dimethylallyl diphosphate + Isopentenyl diphosphate <=> Diphosphate + Geranyl diphosphate (R01658, EC 2.5.1.1). Catalysed by geranylgeranyl diphosphate synthase, type II: RBH95_16030.
(2) Geranyl diphosphate + Isopentenyl diphosphate <=> trans,trans-Farnesyl diphosphate. Geranyl diphosphate + Isopentenyl diphosphate <=> Diphosphate + trans,trans-Farnesyl diphosphate (R02003, EC 2.5.1.10). Catalysed by geranylgeranyl diphosphate synthase, type II: RBH95_16030.
(3) trans,trans-Farnesyl diphosphate + Isopentenyl diphosphate <=> Geranylgeranyl diphosphate. trans,trans-Farnesyl diphosphate + Isopentenyl diphosphate <=> Diphosphate + Geranylgeranyl diphosphate (R02061, EC 2.5.1.29). Catalysed by geranylgeranyl diphosphate synthase, type II: RBH95_16030.

[Proline biosynthesis, glutamate => proline (module M00015, complete in this genome)]
(1) L-Glutamate <=> L-Glutamyl 5-phosphate. ATP + L-Glutamate <=> ADP + L-Glutamyl 5-phosphate (R00239, EC 2.7.2.11). Catalysed by glutamate 5-kinase: proB (RBH95_14885).
(2) L-Glutamyl 5-phosphate <=> L-Glutamate 5-semialdehyde. L-Glutamate 5-semialdehyde + Orthophosphate + NADP+ <=> L-Glutamyl 5-phosphate + NADPH + H+ (R03313, EC 1.2.1.41). Catalysed by glutamate-5-semialdehyde dehydrogenase: RBH95_14890.
(3) L-Glutamate 5-semialdehyde <=> (S)-1-Pyrroline-5-carboxylate. L-Glutamate 5-semialdehyde <=> (S)-1-Pyrroline-5-carboxylate + H2O (R03314). Non-enzymatic.
(4) (S)-1-Pyrroline-5-carboxylate <=> L-Proline. Reaction R01251 (proC), as in step 3 of module M00972.

[Phosphatidylethanolamine (PE) biosynthesis, PA => PS => PE (module M00093, complete in this genome)]
(1) Phosphatidate <=> CDP-diacylglycerol. CTP + Phosphatidate <=> Diphosphate + CDP-diacylglycerol (R01799, EC 2.7.7.41). Catalysed by phosphatidate cytidylyltransferase: RBH95_12560.
(2) CDP-diacylglycerol <=> Phosphatidylserine. CDP-diacylglycerol + L-Serine <=> CMP + Phosphatidylserine (R01800, EC 2.7.8.8). Catalysed by CDP-diacylglycerol---serine O-phosphatidyltransferase: RBH95_05850.
(3) Phosphatidylserine <=> Phosphatidylethanolamine. Phosphatidylserine <=> Phosphatidylethanolamine + CO2 (R02055, EC 4.1.1.65). Catalysed by phosphatidylserine decarboxylase: RBH95_12565.

[GDP-Man biosynthesis, Fru-6P => GDP-Man (module M01000, complete in this genome)]
(1) D-Fructose 6-phosphate <=> D-Mannose 6-phosphate. D-Mannose 6-phosphate <=> D-Fructose 6-phosphate (R00772, EC 5.3.1.8). Catalysed by mannose-6-phosphate isomerase: RBH95_05190.
(2) D-Mannose 6-phosphate <=> D-Mannose 1-phosphate (R01818, EC 5.4.2.8). Catalysed by phosphomannomutase: glmM (RBH95_07805).
(3) D-Mannose 1-phosphate <=> GDP-mannose. GTP + D-Mannose 1-phosphate <=> Diphosphate + GDP-mannose (R00885, EC 2.7.7.13). Catalysed by mannose-1-phosphate guanylyltransferase: RBH95_04705.

[Cysteine biosynthesis, homocysteine + serine => cysteine (module M00338, complete in this genome)]
(1) L-Serine + L-Homocysteine <=> L-Cystathionine. L-Serine + L-Homocysteine <=> L-Cystathionine + H2O (R01290, EC 4.2.1.22). Catalysed by cystathionine beta-synthase: RBH95_05035, RBH95_08620.
(2) L-Cystathionine <=> L-Cysteine. L-Cystathionine + H2O <=> L-Cysteine + Ammonia + 2-Oxobutanoate (R01001, EC 4.4.1.1). Catalysed by cystathionine gamma-lyase: RBH95_07190.

[Phosphate acetyltransferase-acetate kinase pathway, acetyl-CoA => acetate (module M00579, complete in this genome)]
(1) Acetyl-CoA <=> Acetyl phosphate. Acetyl-CoA + Orthophosphate <=> CoA + Acetyl phosphate (R00230, EC 2.3.1.8). Catalysed by phosphate acetyltransferase: pta (RBH95_13125).
(2) Acetyl phosphate <=> Acetate. ATP + Acetate <=> ADP + Acetyl phosphate (R00315, EC 2.7.2.1). Catalysed by acetate kinase: RBH95_13120.

[CAM (Crassulacean acid metabolism), light (module M00169, complete in this genome)]
(1) (S)-Malate <=> Pyruvate + CO2. (S)-Malate + NADP+ <=> Pyruvate + CO2 + NADPH + H+ (R00216, EC 1.1.1.40). Catalysed by malate dehydrogenase (oxaloacetate-decarboxylating)(NADP+): RBH95_03275.
(2) Pyruvate <=> Phosphoenolpyruvate. ATP + Pyruvate + Orthophosphate <=> AMP + Phosphoenolpyruvate + Diphosphate (R00206, EC 2.7.9.1). Catalysed by pyruvate, orthophosphate dikinase: ppdK (RBH95_06130).

[GDP-L-Fuc biosynthesis, GDP-Man => GDP-L-Fuc (module M01016, complete in this genome)]
(1) GDP-mannose <=> GDP-4-dehydro-6-deoxy-D-mannose. GDP-mannose <=> GDP-4-dehydro-6-deoxy-D-mannose + H2O (R00888, EC 4.2.1.47). Catalysed by GDPmannose 4,6-dehydratase: gmd (RBH95_15100).
(2) GDP-4-dehydro-6-deoxy-D-mannose <=> GDP-L-fucose. GDP-L-fucose + NADP+ <=> GDP-4-dehydro-6-deoxy-D-mannose + NADPH + H+ (R05692, EC 1.1.1.271). Catalysed by GDP-L-fucose synthase: RBH95_15095.

[Tetrahydrofolate biosynthesis, GTP => THF (module M00126, partly present)]
(1) GTP <=> Formamidopyrimidine nucleoside triphosphate. GTP + H2O <=> Formamidopyrimidine nucleoside triphosphate (R00428, EC 3.5.4.16). Catalysed by GTP cyclohydrolase IA: folE (RBH95_08755), folE (RBH95_12375).
(2) Formamidopyrimidine nucleoside triphosphate <=> 2,5-Diaminopyrimidine nucleoside triphosphate. Formamidopyrimidine nucleoside triphosphate + H2O <=> 2,5-Diaminopyrimidine nucleoside triphosphate + Formate (R05046, EC 3.5.4.16). Catalysed by GTP cyclohydrolase IA: folE.
(3) 2,5-Diaminopyrimidine nucleoside triphosphate <=> 2,5-Diamino-6-(5'-triphosphoryl-3',4'-trihydroxy-2'-oxopentyl)-amino-4-oxopyrimidine (R05048, EC 3.5.4.16). Catalysed by GTP cyclohydrolase IA: folE.
(4) 2,5-Diamino-6-(5'-triphosphoryl-3',4'-trihydroxy-2'-oxopentyl)-amino-4-oxopyrimidine <=> 7,8-Dihydroneopterin 3'-triphosphate. 7,8-Dihydroneopterin 3'-triphosphate + H2O <=> 2,5-Diamino-6-(5'-triphosphoryl-3',4'-trihydroxy-2'-oxopentyl)-amino-4-oxopyrimidine (R04639, EC 3.5.4.16). Catalysed by GTP cyclohydrolase IA: folE.
(5) 7,8-Dihydroneopterin 3'-triphosphate <=> Dihydroneopterin phosphate. Reaction R04638. No gene is listed for this step.
(6) Dihydroneopterin phosphate <=> 7,8-Dihydroneopterin. Reaction R04621. No gene is listed for this step.
  Alternative to steps 5-6: 7,8-Dihydroneopterin 3'-triphosphate <=> 7,8-Dihydroneopterin. 7,8-Dihydroneopterin 3'-triphosphate + 3 H2O <=> 7,8-Dihydroneopterin + 3 Orthophosphate (R04620, EC 3.1.3.1). Catalysed by alkaline phosphatase: RBH95_13270.
(7) 7,8-Dihydroneopterin <=> 6-(Hydroxymethyl)-7,8-dihydropterin. 7,8-Dihydroneopterin <=> Glycolaldehyde + 6-(Hydroxymethyl)-7,8-dihydropterin (R03504, EC 4.1.2.25). Catalysed by 7,8-dihydroneopterin aldolase/epimerase/oxygenase: folB (RBH95_01005).
(8) 6-(Hydroxymethyl)-7,8-dihydropterin <=> 6-Hydroxymethyl-7,8-dihydropterin diphosphate. Reaction R03503. No gene is listed for this step.
(9) From the product of step 7: 6-(Hydroxymethyl)-7,8-dihydropterin <=> Dihydropteroate. 6-(Hydroxymethyl)-7,8-dihydropterin + 4-Aminobenzoate <=> Dihydropteroate + H2O (R03066, EC 2.5.1.15). Catalysed by dihydropteroate synthase: folP (RBH95_07440).
(10) From the product of step 8: 6-Hydroxymethyl-7,8-dihydropterin diphosphate <=> Dihydropteroate. 6-Hydroxymethyl-7,8-dihydropterin diphosphate + 4-Aminobenzoate <=> Diphosphate + Dihydropteroate (R03067, EC 2.5.1.15). Catalysed by dihydropteroate synthase: folP.
(11) Dihydropteroate <=> Dihydrofolate. ATP + Dihydropteroate + L-Glutamate <=> ADP + Orthophosphate + Dihydrofolate (R02237, EC 6.3.2.12, 6.3.2.17). Catalysed by dihydrofolate synthase / folylpolyglutamate synthase: RBH95_04625.
(12) Dihydrofolate <=> Tetrahydrofolate. Tetrahydrofolate + NAD+ <=> Dihydrofolate + NADH + H+ (R00936, EC 1.5.1.3). Catalysed by dihydrofolate reductase: RBH95_03850. Alternatively: Tetrahydrofolate + NADP+ <=> Dihydrofolate + NADPH + H+ (R00939, EC 1.5.1.3). Catalysed by dihydrofolate reductase: RBH95_03850.
